One subsystem of Lactobacillus rhamnosus strain 541_LRHA (Tjmoutinho/Lactobacillus), a genome-scale metabolic model of Lacticaseibacillus rhamnosus: 20 reactions and 22 genes.
The model file names no subsystems; reactions are grouped by the subsystem or pathway that their identifiers have in BiGG, VMH, KEGG or MetaCyc, so a group may be only a fragment of its pathway.

1. ATP:L-aspartate 4-phosphotransferase, EC 2.7.2.4
   ATP + L-Aspartate ⇌ ADP + 4-Phospho-L-aspartate  (cytosol)
   Genes: 47715__SBML_DOTkSBML_DOT__peg_._1568 or 47715__SBML_DOTkSBML_DOT__peg_._629

2. L-Aspartate-4-semialdehyde:NADP+ oxidoreductase (phosphorylating), EC 1.2.1.11
   NADPH + H+ + 4-Phospho-L-aspartate → NADP + Phosphate + L-Aspartate4-semialdehyde  (cytosol)
   Genes: 47715__SBML_DOTkSBML_DOT__peg_._627 or 47715__SBML_DOTkSBML_DOT__peg_._627

3. L-Homoserine:NAD+ oxidoreductase, EC 1.1.1.3
   NAD + L-Homoserine ⇌ NADH + H+ + L-Aspartate4-semialdehyde  (cytosol)
   Genes: 47715__SBML_DOTkSBML_DOT__peg_._1567 or 47715__SBML_DOTkSBML_DOT__peg_._1567

4. L-Homoserine:NADP+ oxidoreductase, EC 1.1.1.3
   NADP + L-Homoserine ⇌ NADPH + H+ + L-Aspartate4-semialdehyde  (cytosol)
   Genes: 47715__SBML_DOTkSBML_DOT__peg_._1567 or 47715__SBML_DOTkSBML_DOT__peg_._1567

5. ATP:(R)-glycerate 3-phosphotransferase, EC 2.7.1.31
   ATP + Glycerate ⇌ ADP + H+ + 3-Phosphoglycerate  (cytosol)
   Genes: 47715__SBML_DOTkSBML_DOT__peg_._2898

6. 3-Phospho-D-glycerate:NAD+ 2-oxidoreductase, EC 1.1.1.95
   NAD + 3-Phosphoglycerate ⇌ NADH + H+ + 3-Phosphonooxypyruvate  (cytosol)
   Genes: 47715__SBML_DOTkSBML_DOT__peg_._125 or 47715__SBML_DOTkSBML_DOT__peg_._2089 or 47715__SBML_DOTkSBML_DOT__peg_._873

7. D-Glycerate:NADP+ 2-oxidoreductase, EC 1.1.1.79, 1.1.1.81
   NADP + Glycerate ⇌ NADPH + H+ + Hydroxypyruvate  (cytosol)
   Genes: 47715__SBML_DOTkSBML_DOT__peg_._258 or 47715__SBML_DOTkSBML_DOT__peg_._258

8. D-Glycerate:NAD+ 2-oxidoreductase, EC 1.1.1.26, 1.1.1.29, 1.1.1.81
   NAD + Glycerate ⇌ NADH + H+ + Hydroxypyruvate  (cytosol)
   Genes: 47715__SBML_DOTkSBML_DOT__peg_._258 or 47715__SBML_DOTkSBML_DOT__peg_._258 or 47715__SBML_DOTkSBML_DOT__peg_._258

9. ATP:L-homoserine O-phosphotransferase, EC 2.7.1.39
   ATP + L-Homoserine ⇌ ADP + H+ + O-Phospho-L-homoserine  (cytosol)
   Genes: 47715__SBML_DOTkSBML_DOT__peg_._1565

10. O-phospho-L-homoserine phosphate-lyase (adding water;L-threonine-forming), EC 4.2.3.1, 4.2.99.2
   H2O + O-Phospho-L-homoserine → Phosphate + L-Threonine  (cytosol)
   Genes: 47715__SBML_DOTkSBML_DOT__peg_._1566

11. rxn12191, EC 1.1.1.-, 1.1.1.1
   NADP + Choline ⇌ NADPH + H+ + Betaine aldehyde  (cytosol)
   Genes: 47715__SBML_DOTkSBML_DOT__peg_._185 or 47715__SBML_DOTkSBML_DOT__peg_._600

12. choline dehydrogenase, EC 1.1.1.1
   NAD + Choline ⇌ NADH + H+ + Betaine aldehyde  (cytosol)
   Genes: 47715__SBML_DOTkSBML_DOT__peg_._185 or 47715__SBML_DOTkSBML_DOT__peg_._600

13. L-cystathionine cysteine-lyase (deaminating; 2-oxobutanoate-forming), EC 4.4.1.1
   H2O + Cystathionine → NH3 + L-Cysteine + 2-Oxobutyrate  (cytosol)
   Genes: 47715__SBML_DOTkSBML_DOT__peg_._2919

14. S-Adenosyl-L-methionine:glycine N-methyltransferase, EC 2.1.1.156, 2.1.1.162, 2.1.1.20
   S-Adenosyl-homocysteine + H+ + Sarcosine → S-Adenosyl-L-methionine + Glycine  (cytosol)

15. 5,10-Methylenetetrahydrofolate:glycine hydroxymethyltransferase, EC 2.1.2.1
   H2O + Glycine + 5-10-Methylenetetrahydrofolate ⇌ L-Serine + Tetrahydrofolate  (cytosol)
   Genes: 47715__SBML_DOTkSBML_DOT__peg_._814

16. L-serine ammonia-lyase, EC 4.2.1.13, 4.3.1.17, 4.3.1.19
   L-Serine → NH3 + Pyruvate  (cytosol)
   Genes: 47715__SBML_DOTkSBML_DOT__peg_._2494 and 47715__SBML_DOTkSBML_DOT__peg_._2495

17. L-serine hydro-lyase [adding 1-C-(indol-3-yl)glycerol 3-phosphate; L-tryptophan and glyceraldehyde-3-phosphate-forming], EC 4.2.1.20
   L-Serine + Indoleglycerol phosphate → H2O + L-Tryptophan + Glyceraldehyde3-phosphate  (cytosol)
   Genes: 47715__SBML_DOTkSBML_DOT__peg_._648 and 47715__SBML_DOTkSBML_DOT__peg_._649

18. S-aminomethyldihydrolipoylprotein:(6S)-tetrahydrofolate aminomethyltransferase (ammonia-forming), EC 2.1.2.10
   Tetrahydrofolate + S-Aminomethyldihydrolipoylprotein → NH3 + 5-10-Methylenetetrahydrofolate + Dihydrolipolprotein  (cytosol)
   Genes: 47715__SBML_DOTkSBML_DOT__peg_._2520 or 47715__SBML_DOTkSBML_DOT__peg_._2730

19. dihydrolipoylprotein:NAD+ oxidoreductase, EC 1.8.1.4
   NAD + Dihydrolipolprotein ⇌ NADH + H+ + Lipoylprotein  (cytosol)
   Genes: 47715__SBML_DOTkSBML_DOT__peg_._2520 or 47715__SBML_DOTkSBML_DOT__peg_._2520

20. L-Arginine:glycine amidinotransferase, EC 2.1.4.1
   Glycine + L-Arginine ⇌ Ornithine + Glycocyamine  (cytosol)
   Genes: 47715__SBML_DOTkSBML_DOT__peg_._1814

Subsystem: Glycine, serine and threonine metabolism